One subsystem of Andres (Talon-Jost/SynCom), a genome-scale metabolic model of an organism or community that the file does not name: 6 reactions and 6 genes.

1. (R)-3-Hydroxytetradecanoly-[acyl-carrier-protein]:UDP-N-acetyl-glucosamine 3-O-(3-hydroxytetradecanoyl)transferase, EC 2.3.1.129
   UDP-N-acetylglucosamine + HMA -> UDP-3-O-(beta-hydroxymyristoyl)-N-acetylglucosamine + ACP  (cytosol)
   Genes: gnl_DSMZ_unitig_0_quiver_consensus_1338174_1338947

2. UDP-3-O-[(3R)-3-hydroxymyristoyl]-N-acetylglucosamine amidohydrolase, EC 3.5.1.108
   H2O + UDP-3-O-(beta-hydroxymyristoyl)-N-acetylglucosamine <-> Acetate + UDP-3-O-(beta-hydroxymyristoyl)-D-glucosamine  (cytosol)
   Genes: gnl_DSMZ_unitig_0_quiver_consensus_5823687_5822779

3. (3R)-3-hydroxymyristoyl-[acyl-carrier protein]:UDP-3-O-[(3R)-3-hydroxymyristoyl]-alpha-D-glucosamine N-acetyltransferase, EC 2.3.1.191
   UDP-3-O-(beta-hydroxymyristoyl)-D-glucosamine + HMA -> H+ + UDP-2,3-bis(3-hydroxytetradecanoyl)glucosamine + ACP  (cytosol)
   Genes: gnl_DSMZ_unitig_0_quiver_consensus_1336572_1337624

4. UDP-2,3-bis[(3R)-3-hydroxymyristoyl]-alpha-D-glucosamine 2,3-bis[(3R)-3-hydroxymyristoyl]-beta-D-glucosaminyl 1-phosphate phosphohydrolase, EC 3.6.1.54
   H2O + UDP-2,3-bis(3-hydroxytetradecanoyl)glucosamine -> 2 H+ + UMP + Lipid X  (cytosol)
   Genes: gnl_DSMZ_unitig_0_quiver_consensus_4543994_4544743

5. UDP-2,3-bis(3-hydroxytetradecanoyl)glucosamine:2,3-bis-(3-hydroxytetradecanoyl)-alpha-D-glucosaminyl-1-phosphate 2,3-bis(3-hydroxytetradecanoyl)-glucosaminyltransferase, EC 2.4.1.182
   UDP-2,3-bis(3-hydroxytetradecanoyl)glucosamine + Lipid X <-> UDP + Lipid A disaccharide  (cytosol)
   Genes: gnl_DSMZ_unitig_0_quiver_consensus_1338953_1340080

6. ATP:2,3,2',3'-tetrakis(3-hydroxytetradecanoyl)-D-glucosaminyl-beta-D-1,6-glucosaminyl-alpha-phosphate 4-O'-phosphotransferase, EC 2.7.1.130
   ATP + Lipid A disaccharide -> H+ + ADP + Lipid IV(A)  (cytosol)
   Genes: gnl_DSMZ_unitig_0_quiver_consensus_1949090_1950067

Subsystem: lipid IVA biosynthesis (H. pylori)